# D-Amino acid metabolism - Chlamydia psittaci RD1
KEGG pathway chr00470
Organism: Chlamydia psittaci RD1 (Prokaryotes > Bacteria > Chlamydiota > Chlamydia)
Genes are placed on KEGG's reference pathway by orthology. The organism may not use every step.
Class: Metabolism > Metabolism of other amino acids

Reactions
* D-Alanine => D-Alanyl-D-alanine. ATP + 2 D-Alanine <=> ADP + Orthophosphate + D-Alanyl-D-alanine (R01150, EC 6.3.2.4). Catalysed by D-alanine-D-alanine ligase: Cpsi_8441.
* D-Glutamate => UDP-N-acetylmuramoyl-L-alanyl-D-glutamate. ATP + UDP-N-acetylmuramoyl-L-alanine + D-Glutamate <=> ADP + Orthophosphate + UDP-N-acetylmuramoyl-L-alanyl-D-glutamate (R02783, EC 6.3.2.9). Catalysed by UDP-N-acetylmuramoylalanine--D-glutamate ligase: Cpsi_8481.
* LL-2,6-Diaminoheptanedioate <=> meso-2,6-Diaminoheptanedioate (R02735, EC 5.1.1.7). Catalysed by diaminopimelate epimerase: Cpsi_2391.
